Path2Models BMID000000141454: Cyanoamino acid metabolism
Organism: Kitasatospora setae (strain ATCC 33774 / DSM 43861 / JCM 3304 / KCC A-0304 / NBRC 14216 / KM-6054)
12 reactions and 26 genes.
The model assigns no subsystems; reactions are grouped by the KEGG pathway of their KEGG reaction, so a group may be only a fragment of its pathway. Arrows are two-way because the pipeline did not curate directions.

- (6R)-5,10-methylenetetrahydrofolate + H2O + glycine <-> L-serine + (6S)-5,6,7,8-tetrahydrofolate in the intracellular. 5,10-Methylenetetrahydrofolate:glycine hydroxymethyltransferase (EC 2.1.2.1), encoded by KSE_03960 or KSE_50100 or KSE_50870 or KSE_50890 or MetaCyc_GJFD_388_MONOMER or MetaCyc_GJFD_1690_MONOMER or MetaCyc_GJFD_3413_MONOMER or MetaCyc_GJFD_5012_MONOMER or MetaCyc_GJFD_5089_MONOMER.
- H2O + gamma-Glutamyl-beta-cyanoalanine <-> H(+) + 3-cyano-L-alaninate + L-glutamate in the intracellular. (5-Glutamyl)-peptide:amino-acid 5-glutamyltransferase (EC 2.3.2.2), encoded by KSE_63980.
- H2O + gamma-glutamyl-beta-aminopropiononitrile <-> β-aminopropionitrile + L-glutamate in the intracellular. gamma-Glutamyl-beta-aminopropiononitrile amidohydrolase (EC 2.3.2.2), encoded by KSE_63980.
- H2O + linamarin <-> beta-D-glucose + 2-hydroxy-2-methylpropanenitrile in the intracellular. RXN-5341.c (EC 3.2.1.21), encoded by KSE_02360 or KSE_27000 or KSE_42550 or KSE_57760 or KSE_59590 or MetaCyc_GJFD_233_MONOMER or MetaCyc_GJFD_769_MONOMER or MetaCyc_GJFD_2689_MONOMER or MetaCyc_GJFD_4251_MONOMER or MetaCyc_GJFD_5791_MONOMER.
- beta-D-glucose + (2R)-2-hydroxy-2-methylbutanenitrile <-> lotaustralin + H2O in the intracellular. RXN-9674.c (EC 3.2.1.21), encoded by KSE_02360 or KSE_27000 or KSE_42550 or KSE_57760 or KSE_59590 or MetaCyc_GJFD_233_MONOMER or MetaCyc_GJFD_769_MONOMER or MetaCyc_GJFD_2689_MONOMER or MetaCyc_GJFD_4251_MONOMER or MetaCyc_GJFD_5791_MONOMER.
- H2O + dhurrin <-> beta-D-glucose + (S)-4-hydroxymandelonitrile in the intracellular. RXN-9588.c (EC 3.2.1.-, 3.2.1.21), encoded by KSE_02360 or KSE_27000 or KSE_42550 or KSE_57760 or KSE_59590.
- H2O + (R)-amygdalin <-> (R)-prunasin + D-glucopyranose in the intracellular. amygdalin beta-glucosidase (EC 3.2.1.117, 3.2.1.21), encoded by KSE_02360 or KSE_27000 or KSE_42550 or KSE_57760 or KSE_59590.
- H2O + (R)-prunasin <-> mandelonitrile + D-glucopyranose in the intracellular. (R)-Prunasin beta-D-glucohydrolase (EC 3.2.1.118, 3.2.1.21), encoded by KSE_02360 or KSE_27000 or KSE_42550 or KSE_57760 or KSE_59590.
- H2O + N,N-dihydroxy-L-phenylalaninate + NADP(+) <-> H(+) + N-hydroxy-L-phenylalaninate + dioxygen + NADPH in the intracellular. N-hydroxy-L-phenylalanine,NADPH:oxygen oxidoreductase (N-hydroxylating) (EC 1.14.13.124), no gene assigned.
- H2O + N-hydroxy-L-phenylalaninate + NADP(+) <-> dioxygen + NADPH + L-phenylalanine in the intracellular. L-phenylalanine,NADPH:oxygen oxidoreductase (N-hydroxylating) (EC 1.14.13.124), no gene assigned.
- H(+) + diphosphate(3-) + AMP + L-asparagine zwitterion <-> NH4(+) + ATP + L-aspartate(1-) in the intracellular. L-aspartate:ammonia ligase (AMP-forming) (EC 6.3.1.1, 6.3.5.4), encoded by KSE_08110 or KSE_08920 or KSE_41230 or KSE_47080 or MetaCyc_GJFD_796_MONOMER.
- NH4(+) + L-aspartate(1-) <-> L-asparagine zwitterion + H2O in the intracellular. L-Asparagine amidohydrolase (EC 3.5.1.1, 3.5.1.38, 3.5.5.4), encoded by KSE_08110 or KSE_08920 or KSE_41230 or KSE_47080 or MetaCyc_GJFD_4374_MONOMER.

Genes: KSE_03960, KSE_50100, KSE_50870, KSE_50890, MetaCyc_GJFD_388_MONOMER, MetaCyc_GJFD_1690_MONOMER, MetaCyc_GJFD_3413_MONOMER, MetaCyc_GJFD_5012_MONOMER, MetaCyc_GJFD_5089_MONOMER, KSE_63980, KSE_02360, KSE_27000, KSE_42550, KSE_57760, KSE_59590, MetaCyc_GJFD_233_MONOMER, MetaCyc_GJFD_769_MONOMER, MetaCyc_GJFD_2689_MONOMER, MetaCyc_GJFD_4251_MONOMER, MetaCyc_GJFD_5791_MONOMER, KSE_08110, KSE_08920, KSE_41230, KSE_47080, MetaCyc_GJFD_796_MONOMER, MetaCyc_GJFD_4374_MONOMER